Pathway: Biosynthesis of nucleotide sugars - Candidatus Cloacimonas acidaminovorans
KEGG pathway caci01250
Organism: Candidatus Cloacimonas acidaminovorans (Prokaryotes > Bacteria > Cloacimonadota > Cloacimonas)
Derived from the reference map by orthology, which does not show that the pathway is active here.
Class: Pathway map

[CMP-KDO biosynthesis, ribulose-5P => CMP-KDO (module M00063, complete in this genome)]
1) D-Ribulose 5-phosphate => D-Arabinose 5-phosphate. D-Arabinose 5-phosphate <=> D-Ribulose 5-phosphate (R01530, EC 5.3.1.13). Catalysed by arabinose-5-phosphate isomerase: CLOAM0743.
2) D-Arabinose 5-phosphate => 3-Deoxy-D-manno-octulosonate 8-phosphate. 3-Deoxy-D-manno-octulosonate 8-phosphate + Orthophosphate <=> Phosphoenolpyruvate + D-Arabinose 5-phosphate + H2O (R03254, EC 2.5.1.55). Catalysed by 2-dehydro-3-deoxyphosphooctonate aldolase (KDO 8-P synthase): kdsA (CLOAM1765).
3) 3-Deoxy-D-manno-octulosonate 8-phosphate => 3-Deoxy-D-manno-octulosonate. 3-Deoxy-D-manno-octulosonate 8-phosphate + H2O <=> 3-Deoxy-D-manno-octulosonate + Orthophosphate (R03350, EC 3.1.3.45). Catalysed by 3-deoxy-D-manno-octulosonate 8-phosphate phosphatase (KDO 8-P phosphatase): kdsC (CLOAM1764).
4) 3-Deoxy-D-manno-octulosonate => CMP-3-deoxy-D-manno-octulosonate. CTP + 3-Deoxy-D-manno-octulosonate <=> Diphosphate + CMP-3-deoxy-D-manno-octulosonate (R03351, EC 2.7.7.38). Catalysed by 3-deoxy-manno-octulosonate cytidylyltransferase (CMP-KDO synthetase): kdsB (CLOAM1795).

[UDP-Glc biosynthesis, Glc => UDP-Glc (module M00549, complete in this genome)]
1) alpha-D-Glucose => alpha-D-Glucose 6-phosphate. ATP + alpha-D-Glucose <=> ADP + alpha-D-Glucose 6-phosphate (R01786, EC 2.7.1.2). Catalysed by glucokinase: CLOAM1376.
2) alpha-D-Glucose 6-phosphate => D-Glucose 1-phosphate. D-Glucose 1-phosphate <=> alpha-D-Glucose 6-phosphate (R00959, EC 5.4.2.2). Catalysed by phosphomannomutase / phosphoglucomutase: cpsG (CLOAM0516).
3) D-Glucose 1-phosphate => UDP-glucose. UTP + D-Glucose 1-phosphate <=> Diphosphate + UDP-glucose (R00289, EC 2.7.7.9). Catalysed by UTP--glucose-1-phosphate uridylyltransferase: CLOAM1098.

[GDP-Man biosynthesis, Fru-6P => GDP-Man (module M01000, complete in this genome)]
1) D-Fructose 6-phosphate <=> D-Mannose 6-phosphate. D-Mannose 6-phosphate <=> D-Fructose 6-phosphate (R00772, EC 5.3.1.8). Catalysed by mannose-6-phosphate isomerase: CLOAM1580.
2) D-Mannose 6-phosphate <=> D-Mannose 1-phosphate (R01818, EC 5.4.2.8). Catalysed by phosphomannomutase: CLOAM1012; phosphomannomutase / phosphoglucomutase: cpsG.
3) D-Mannose 1-phosphate => GDP-mannose. GTP + D-Mannose 1-phosphate <=> Diphosphate + GDP-mannose (R00885, EC 2.7.7.13). Catalysed by mannose-1-phosphate guanylyltransferase: CLOAM0349.

[UDP-MurNAc biosynthesis, Fru-6P => UDP-MurNAc (module M00995, partly present)]
1) D-Fructose 6-phosphate => D-Glucosamine 6-phosphate. L-Glutamine + D-Fructose 6-phosphate <=> L-Glutamate + D-Glucosamine 6-phosphate (R00768, EC 2.6.1.16). Catalysed by glutamine---fructose-6-phosphate transaminase (isomerizing): glmS (CLOAM0957), CLOAM1490.
2) D-Glucosamine 6-phosphate => alpha-D-Glucosamine 1-phosphate. Reaction R02060. No gene is listed for this step.
3) alpha-D-Glucosamine 1-phosphate => N-Acetyl-alpha-D-glucosamine 1-phosphate. Acetyl-CoA + alpha-D-Glucosamine 1-phosphate <=> CoA + N-Acetyl-alpha-D-glucosamine 1-phosphate (R05332, EC 2.3.1.157). Catalysed by bifunctional UDP-N-acetylglucosamine pyrophosphorylase / glucosamine-1-phosphate N-acetyltransferase: CLOAM0363.
4) N-Acetyl-alpha-D-glucosamine 1-phosphate => UDP-N-acetyl-alpha-D-glucosamine. UTP + N-Acetyl-alpha-D-glucosamine 1-phosphate <=> Diphosphate + UDP-N-acetyl-alpha-D-glucosamine (R00416, EC 2.7.7.23). Catalysed by bifunctional UDP-N-acetylglucosamine pyrophosphorylase / glucosamine-1-phosphate N-acetyltransferase: CLOAM0363.
5) UDP-N-acetyl-alpha-D-glucosamine => UDP-N-acetyl-3-(1-carboxyvinyl)-D-glucosamine. Phosphoenolpyruvate + UDP-N-acetyl-alpha-D-glucosamine <=> UDP-N-acetyl-3-(1-carboxyvinyl)-D-glucosamine + Orthophosphate (R00660, EC 2.5.1.7). Catalysed by UDP-N-acetylglucosamine 1-carboxyvinyltransferase: murA (CLOAM1615).
6) UDP-N-acetyl-3-(1-carboxyvinyl)-D-glucosamine => UDP-N-acetylmuramate. UDP-N-acetylmuramate + NAD+ <=> UDP-N-acetyl-3-(1-carboxyvinyl)-D-glucosamine + NADH + H+ (R03191, EC 1.3.1.98). Catalysed by UDP-N-acetylmuramate dehydrogenase: murB (CLOAM1544). Alternatively: UDP-N-acetylmuramate + NADP+ <=> UDP-N-acetyl-3-(1-carboxyvinyl)-D-glucosamine + NADPH + H+ (R03192, EC 1.3.1.98). Catalysed by UDP-N-acetylmuramate dehydrogenase: murB.

[ADP-LDmanHep biosynthesis, sedoheptulose-7P => ADP-LDmanHep (module M00064, partly present)]
1) Sedoheptulose 7-phosphate <=> D-glycero-beta-D-manno-Heptose 7-phosphate (R05645, EC 5.3.1.28). Catalysed by D-sedoheptulose 7-phosphate isomerase: gmhA (CLOAM1702).
2) D-glycero-beta-D-manno-Heptose 7-phosphate => D-glycero-beta-D-manno-Heptose 1,7-bisphosphate. ATP + D-glycero-beta-D-manno-Heptose 7-phosphate <=> ADP + D-glycero-beta-D-manno-Heptose 1,7-bisphosphate (R05646, EC 2.7.1.167). Catalysed by D-glycero-beta-D-manno-heptose-7-phosphate kinase: CLOAM0368.
3) D-glycero-beta-D-manno-Heptose 1,7-bisphosphate => D-glycero-beta-D-manno-Heptose 1-phosphate. D-glycero-beta-D-manno-Heptose 1,7-bisphosphate + H2O <=> D-glycero-beta-D-manno-Heptose 1-phosphate + Orthophosphate (R05647, EC 3.1.3.82). Catalysed by D-glycero-D-manno-heptose 1,7-bisphosphate phosphatase: gmbH (CLOAM1177).
4) D-glycero-beta-D-manno-Heptose 1-phosphate => ADP-D-glycero-beta-D-manno-heptose. ATP + D-glycero-beta-D-manno-Heptose 1-phosphate <=> Diphosphate + ADP-D-glycero-beta-D-manno-heptose (R05644, EC 2.7.7.70). Catalysed by D-glycero-beta-D-manno-heptose 1-phosphate adenylyltransferase: CLOAM0367.
5) ADP-D-glycero-beta-D-manno-heptose => ADP-L-glycero-beta-D-manno-heptose. Reaction R05176. No gene is listed for this step.

[CDP-Abe biosynthesis, Glc-1P => CDP-Abe (module M01030, partly present)]
1) D-Glucose 1-phosphate => CDP-glucose. CTP + D-Glucose 1-phosphate <=> Diphosphate + CDP-glucose (R00956, EC 2.7.7.33). Catalysed by glucose-1-phosphate cytidylyltransferase: CLOAM0642.
2) CDP-glucose => CDP-4-dehydro-6-deoxy-D-glucose. CDP-glucose <=> CDP-4-dehydro-6-deoxy-D-glucose + H2O (R02426, EC 4.2.1.45). Catalysed by CDP-glucose 4,6-dehydratase: CLOAM0643.
3) CDP-4-dehydro-6-deoxy-D-glucose => CDP-4-dehydro-3,6-dideoxy-D-glucose. CDP-4-dehydro-3,6-dideoxy-D-glucose + NAD+ + H2O <=> CDP-4-dehydro-6-deoxy-D-glucose + NADH + H+ (R03391, EC 1.17.1.1). Catalysed by CDP-4-dehydro-6-deoxyglucose reductase, E1: CLOAM0645. Alternatively: CDP-4-dehydro-3,6-dideoxy-D-glucose + NADP+ + H2O <=> CDP-4-dehydro-6-deoxy-D-glucose + NADPH + H+ (R03392, EC 1.17.1.1). Catalysed by CDP-4-dehydro-6-deoxyglucose reductase, E1: CLOAM0645.
4) CDP-4-dehydro-3,6-dideoxy-D-glucose => CDP-abequose. Reaction R08711. No gene is listed for this step.

[GDP-DDmanHep biosynthesis, sedoheptulose-7P => GDP-DDmanHep (module M01028, partly present)]
1) Sedoheptulose 7-phosphate <=> D-glycero-alpha-D-manno-Heptose 7-phosphate (R09769, EC 5.3.1.28). Catalysed by D-sedoheptulose 7-phosphate isomerase: gmhA.
2) D-glycero-alpha-D-manno-Heptose 7-phosphate => D-glycero-alpha-D-manno-Heptose 1,7-bisphosphate. Reaction R09770. No gene is listed for this step.
3) D-glycero-alpha-D-manno-Heptose 1,7-bisphosphate => D-glycero-alpha-D-manno-Heptose 1-phosphate. D-glycero-alpha-D-manno-Heptose 1,7-bisphosphate + H2O <=> D-glycero-alpha-D-manno-Heptose 1-phosphate + Orthophosphate (R09771, EC 3.1.3.83). Catalysed by D-glycero-D-manno-heptose 1,7-bisphosphate phosphatase: gmbH.
4) D-glycero-alpha-D-manno-Heptose 1-phosphate => GDP-D-glycero-alpha-D-manno-heptose. Reaction R09772. No gene is listed for this step.

[UDP-GalNAcA biosynthesis, UDP-GlcNAc => UDP-GalNAcA (module M01036, partly present)]
1) UDP-N-acetyl-alpha-D-glucosamine => UDP-N-acetyl-2-amino-2-deoxy-D-glucuronate. Reaction R00421. No gene is listed for this step.
2) UDP-N-acetyl-2-amino-2-deoxy-D-glucuronate <=> UDP-N-acetyl-D-galactosaminuronic acid (R08706, EC 5.1.3.45). Catalysed by UDP-N-acetylglucosamine/UDP-N-acetyl-alpha-D-glucosaminouronate 4-epimerase: CLOAM0691.
3) From the substrate of step 1: UDP-N-acetyl-alpha-D-glucosamine <=> UDP-N-acetyl-D-galactosamine (R00418, EC 5.1.3.7). Catalysed by UDP-N-acetylglucosamine/UDP-N-acetyl-alpha-D-glucosaminouronate 4-epimerase: CLOAM0691.
4) UDP-N-acetyl-D-galactosamine => UDP-N-acetyl-D-galactosaminuronic acid. Reaction R06894. No gene is listed for this step.

[dTDP-6-deoxy-L-Tal biosynthesis, Glc-1P => dTDP-6-deoxy-L-Tal (module M01022, partly present)]
1) D-Glucose 1-phosphate => dTDP-glucose. Reaction R02328. No gene is listed for this step.
2) dTDP-glucose => dTDP-4-oxo-6-deoxy-D-glucose. dTDP-glucose <=> dTDP-4-oxo-6-deoxy-D-glucose + H2O (R06513, EC 4.2.1.46). Catalysed by dTDP-glucose 4,6-dehydratase: rffG (CLOAM0279).
3) dTDP-4-oxo-6-deoxy-D-glucose <=> dTDP-4-dehydro-beta-L-rhamnose (R06514, EC 5.1.3.13). Catalysed by dTDP-4-dehydrorhamnose 3,5-epimerase: CLOAM0644.
4) dTDP-4-dehydro-beta-L-rhamnose => dTDP-6-deoxy-beta-L-talose. Reaction R10190 or R02776. No gene is listed for this step.

[Further reactions]
UDP-N-acetyl-2-amino-2-deoxy-D-glucuronate => UDP-2-acetamido-2-deoxy-alpha-D-ribo-hex-3-uluronate. UDP-N-acetyl-2-amino-2-deoxy-D-glucuronate + NAD+ <=> UDP-2-acetamido-2-deoxy-alpha-D-ribo-hex-3-uluronate + NADH + H+ (R10140, EC 1.1.1.335). Catalysed by UDP-N-acetyl-2-amino-2-deoxyglucuronate dehydrogenase: mviM (CLOAM1565).
UDP-2,3-diacetamido-2,3-dideoxy-alpha-D-glucuronate <=> UDP-2,3-diacetamido-2,3-dideoxy-alpha-D-mannuronate (R09600, EC 5.1.3.23). Catalysed by UDP-GlcNAc3NAcA epimerase: wecB (CLOAM1218).
UDP-glucose => UDP-glucuronate. UDP-glucose + H2O + 2 NAD+ <=> UDP-glucuronate + 2 NADH + 2 H+ (R00286, EC 1.1.1.22). Catalysed by UDPglucose 6-dehydrogenase: ugd (CLOAM1468).
UDP-N-acetyl-alpha-D-glucosamine <=> UDP-N-acetyl-D-mannosamine (R00420, EC 5.1.3.14). Catalysed by UDP-N-acetylglucosamine 2-epimerase (non-hydrolysing): wecB (CLOAM0675).
UDP-glucose <=> UDP-alpha-D-galactose (R00291, EC 5.1.3.2). Catalysed by UDP-glucose 4-epimerase: galE (CLOAM1469).
GDP-mannose => GDP-D-mannuronate. GDP-mannose + H2O + 2 NAD+ <=> GDP-D-mannuronate + 2 NADH + 2 H+ (R00880, EC 1.1.1.132). Catalysed by GDP-mannose 6-dehydrogenase: CLOAM0663.
alpha-D-Glucose 6-phosphate <=> D-Fructose 6-phosphate (R13199, EC 5.3.1.9). Catalysed by glucose-6-phosphate isomerase: pgi (CLOAM1751).

[Modules complete in this genome]
CMP-KDO biosynthesis, ribulose-5P => CMP-KDO (M00063)
UDP-Glc biosynthesis, Glc => UDP-Glc (M00549)
GDP-Man biosynthesis, Fru-6P => GDP-Man (M01000)
